Model Exported from COBRA Toolbox (hongzhonglu/yeast_GEM_multi_omics_analysis): Thiamine metabolism
Organism: Saccharomyces cerevisiae S288C
14 reactions and 8 genes.

reaction | equation | compartment | EC | gene rule | PMID
r_1032: thiamin diphosphatase | 2 H2O + TDP -> H+ + 2 phosphate + thiamine | cytoplasm | - | PHO3 [YBR092C] | -
r_1033: thiamin phosphatase | H2O + TMP -> phosphate + thiamine | cytoplasm | - | PHO3 [YBR092C] | -
r_1603: 4-amino-5-hydroxymethyl-2-methylpyrimidine synthetase | 5'-phosphoribosyl-5-aminoimidazole -> 4-amino-5-hydroxymethyl-2-methylpyrimidine + glycolaldehyde + H+ + phosphate | cytoplasm | - | THI5 [YFL058W] | -
r_0561: hydroxymethylpyrimidine kinase (ATP) | 4-amino-5-hydroxymethyl-2-methylpyrimidine + ATP -> 4-amino-2-methyl-5-phosphomethylpyrimidine + ADP + H+ | cytoplasm | - | THI20 [YOL055C] or THI21 [YPL258C] or THI22 [YPR121W] | -
r_0903: phosphomethylpyrimidine kinase | 4-amino-2-methyl-5-phosphomethylpyrimidine + ATP -> 4-amino-2-methyl-5-diphosphomethylpyrimidine + ADP | cytoplasm | - | THI20 [YOL055C] or THI21 [YPL258C] or THI22 [YPR121W] | -
r_1036: thiamine-phosphate diphosphorylase | 4-amino-2-methyl-5-diphosphomethylpyrimidine + 4-methyl-5-(2-phosphonooxyethyl)thiazole + H+ -> diphosphate + TMP | cytoplasm | - | THI6 [YPL214C] | -
r_2069: thiamine-phosphate kinase | ATP + TMP -> ADP + TDP | cytoplasm | - | - | -
r_4753: thiamine phosphate synthase | 4-amino-2-methyl-5-diphosphomethylpyrimidine + 2 H+ + 2-(2-carboxy-4-methylthiazol-5-yl)ethyl phosphate <-> CO2 + diphosphate + TMP | cytoplasm | - | THI6 [YPL214C] | -
r_2065: thiaminase | H2O + thiamine -> 4-amino-5-hydroxymethyl-2-methylpyrimidine + 5-(2-hydroxyethyl)-4-methylthiazole + H+ | cytoplasm | - | - | -
r_0556: hydroxyethylthiazole kinase | 5-(2-hydroxyethyl)-4-methylthiazole + ATP -> 4-methyl-5-(2-phosphonooxyethyl)thiazole + ADP + H+ | cytoplasm | - | THI6 [YPL214C] | -
r_2070: thiazole phosphate synthesis (ribose 5-phosphate) | H+ + L-cysteine + L-glycine + O-acetyl-L-homoserine + ribose-5-phosphate -> 4-methyl-5-(2-phosphonooxyethyl)thiazole + acetate + ammonium + CO2 + gamma-aminobutyrate + 3 H2O + pyruvate | cytoplasm | - | - | -
r_2071: thiazole phosphate synthesis (xylulose 5-phosphate) | D-xylulose 5-phosphate + H+ + L-cysteine + L-glycine + O-acetyl-L-homoserine -> 4-methyl-5-(2-phosphonooxyethyl)thiazole + acetate + ammonium + CO2 + gamma-aminobutyrate + 3 H2O + pyruvate | cytoplasm | - | - | -
r_4173: L-cysteine:sulfur-acceptor sulfurtransferase | (sulfur carrier)-H + L-cysteine <-> L-alanine + (sulfur carrier)-SH | cytoplasm | - | NFS1 [YCL017C] | -
r_4768: farnesyl diphosphatase | farnesyl diphosphate + H2O -> diphosphate + farnesol | cytoplasm | - | PHO8 [YDR481C] | -